One subsystem of E. coli iJR904 (bioasp/meneco-pp), a genome-scale metabolic model of an organism or community that the file does not name: 176 reactions.
The model file names no subsystems; reactions are grouped by the subsystem or pathway that their identifiers have in BiGG, VMH, KEGG or MetaCyc, so a group may be only a fragment of its pathway.

Boundary reactions, cytosol, leaves the system: 4-Hydroxy-benzyl alcohol; 5'-deoxyribose.
Boundary reactions, extraorganism, both ways: (S)-Propane-1,2-diol; 1,5-Diaminopentane; Meso-2,6-Diaminoheptanedioate; 2-Dehydro-3-deoxy-D-gluconate; 4-Aminobutanoate; 4-Hydroxyphenylacetaldehyde; Acetate; Acetoacetate; Acetaldehyde; N-Acetyl-D-galactosamine; N-Acetyl-D-glucosamine; N-Acetyl-D-mannosamine; N-Acetylneuraminate; Adenine; Adenosylcobalamin; 2-Oxoglutarate; ala-L; D-Alanyl-D-alanine; Allantoin; AMP C10H12N5O7P; arab-L; arg-L; asn-L; Arsenite; asp-L; Butyrate (n-C4:0); Butanesulfonate; Calcium; Cobinamide; Cob(I)alamin; Cadmium; Cys Gly C5H10N2O3S; Choline C5H14NO; Citrate; Chloride; CO2; Co2+; L-Carnitine; Cytosine; Copper; Cyanate; Cytidine; dad-2; Deoxycytidine; Dodecanoate (n-C12:0); Deoxyguanosine; Deoxyinosine; Dimethyl sulfide; Dimethyl sulfoxide; Dopamine; DTMP C10H13N2O8P; Deoxyuridine; Ethanolamine; Ethanesulfonate; Ethanol; Formaldehyde; Fe2+; Iron (Fe3+); Ferrichrome; Formate; D-Fructose; D-Fructuronate; fuc-L; Fumarate; D-Glucose 6-phosphate; D-Galactose; galct-D; Galactitol; D-Galacturonate; D-Glucosamine; Gamma-butyrobetaine; D-Gluconate; D-Glucarate; gln-L; glu-L; Glycine; Glycine betaine; Glycerol 3-phosphate; Glycerol; Guanosine; Oxidized glutathione; GTP C10H12N5O14P3; Guanine; Hydrogen; Hydrogen peroxide; H2O; Hydrogen sulfide; H+; Hexadecanoate (n-C16:0); Mercury charged 2 Hg; his-L; hom-L; Hypoxanthine; ile-L; Indole; Myo-Inositol; Inosine; Isethionic acid; Potassium; lac-D; lac-L; Lactose C12H22O11; leu-L; lys-L; lyx-L; mal-D; mal-L; Maltose C12H22O11; Maltohexaose; Maltotriose C18H32O16; D-Mannose 6-phosphate; D-Mannose; met-D; met-L; metsox-R-L; metsox-S-L; Magnesium; Manganese; D-Mannitol; Molybdate; Methanesulfonate; Nitrous oxide; Sodium; Ammonium; Nickel; NMN C11H14N2O8P; Nitrite; Nitrate; Nitric oxide; O2; Octadecanoate (n-C18:0); Octadecenoate (n-C18:1); Ornithine; Orotate C5H3N2O4; Phenethylamine; phe-L; Protoheme C34H30FeN4O4; Phosphate; (R)-Pantothenate; Propanal; Phenylpropanoate; Phosphonate; pro-L; Putrescine; rib-D; L-Rhamnose; sbt-D; ser-D; ser-L; Shikimate.
Boundary reactions, extraorganism, both ways: Sulfite; Sulfate; Spermidine; Succinate; Taurine C2H7NO3S; Thiamin; thr-L; Thymine C5H6N2O2; Thymidine C10H14N2O5; Trimethylamine; Trimethylamine N-oxide; Trehalose; trp-L; Thiosulfate; Tetradecanoate (n-C14:0); Tyramine; tyr-L; Uracil; Urea CH4N2O; Uridine; Xanthine; Xanthosine; xyl-D; Zinc.

Subsystem: Exchange/demand reaction